# Cardiolipin Biosynthesis CL(8:0/10:0/i-12:0/18:2(9Z,11Z)) (SMP0306508)

Organism: Mus musculus
Category: Metabolite Pathway / Metabolic

## Summary
Cardiolipin (CL) is an important component of the inner mitochondrial membrane where it constitutes about 20% of the total lipid composition. It is essential for the optimal function of numerous enzymes that are involved in mitochondrial energy metabolism (Wikipedia). Cardiolipin biosynthesis occurs mainly in the mitochondria, but there also exists an alternative synthesis route for CDP-diacylglycerol that takes place in the endoplasmic reticulum. This second route may supplement this pathway. All membrane-localized enzymes are coloured dark green in the image. First, dihydroxyacetone phosphate (or glycerone phosphate) from glycolysis is used by the cytosolic enzyme glycerol-3-phosphate dehydrogenase [NAD(+)] to synthesize sn-glycerol 3-phosphate. Second, the mitochondrial outer membrane enzyme glycerol-3-phosphate acyltransferase esterifies an acyl-group to the sn-1 position of sn-glycerol 3-phosphate to form 1-acyl-sn-glycerol 3-phosphate (lysophosphatidic acid or LPA). Third, the enzyme 1-acyl-sn-glycerol-3-phosphate acyltransferase converts LPA into phosphatidic acid (PA or 1,2-diacyl-sn-glycerol 3-phosphate) by esterifying an acyl-group to the sn-2 position of the glycerol backbone. PA is then transferred to the inner mitochondrial membrane to continue cardiolipin synthesis. Fourth, magnesium-dependent phosphatidate cytidylyltransferase catalyzes the conversion of PA into CDP-diacylglycerol. Fifth, CDP-diacylglycerol--glycerol-3-phosphate 3-phosphatidyltransferase synthesizes phosphatidylglycerophosphate (PGP). Sixth, phosphatidylglycerophosphatase and protein-tyrosine phosphatase dephosphorylates PGP to form phosphatidylglycerol (PG). Last, cardiolipin synthase catalyzes the synthesis of cardiolipin by transferring a phosphatidyl group from a second CDP-diacylglycerol to PG. It requires a divalent metal cation cofactor.

## References
PMID 3027100, PMID 3755721, PMID 3015943, PMID 1721057, PMID 16682971, PMID 16141072